One subsystem of AGORA2 Acinetobacter lwoffii CIP 70 31, a genome-scale metabolic model of Acinetobacter lwoffii CIP 70 31, version 2.01: 4 reactions and 2 genes.

1. Coniferyl aldehyde:NADP oxidoreductase
   Coniferaldehyde + H2O + NADP+ <-> Ferulate + 2 H+ + NADPH  (cytosol)
   Genes: WP_005103968.1 or F924_RS10370

2. Coniferyl aldehyde:NAD oxidoreductase
   Coniferaldehyde + H2O + NAD+ <-> Ferulate + 2 H+ + NADH  (cytosol)
   Genes: WP_005103968.1 or F924_RS10370

3. sinapoyl aldehyde:NADP oxidoreductase
   H2O + NADP+ + Sinapaldehyde <-> 2 H+ + NADPH + Sinapate  (cytosol)
   Genes: WP_005103968.1 or F924_RS10370

4. sinapoyl aldehyde:NAD oxidoreductase
   H2O + NAD+ + Sinapaldehyde <-> 2 H+ + NADH + Sinapate  (cytosol)
   Genes: F924_RS10370 or WP_005103968.1

Genes: WP_005103968.1, F924_RS10370

Subsystem: Phenylpropanoid biosynthesis